A KEGG organism pathway
Organism: Yersinia enterocolitica WA (Prokaryotes > Bacteria > Enterobacteria > Yersinia)
The steps and any description are KEGG's general ones. This genome's genes are matched to them by orthology.

[Genes]
* fadD (CH47_1728): long-chain-fatty-acid--CoA ligase [K01897; EC 6.2.1.3]
* CH47_2823: AMP-binding enzyme family protein [K01897; EC 6.2.1.3]
* CH47_3181: NADH pyrophosphatase-like rudimentary NUDIX domain protein [K03426; EC 3.6.1.22]
* icd (CH47_1122): isocitrate dehydrogenase, NADP-dependent [K00031; EC 1.1.1.42]
* katA (CH47_799): catalase [K03781; EC 1.11.1.6]
* sodC (CH47_2734): superoxide dismutase Cu-Zn [K04565; EC 1.15.1.1]
* sodB (CH47_1589): superoxide dismutase Fe [K04564; EC 1.15.1.1]
* sodA (CH47_3591): superoxide dismutase Mn [K04564; EC 1.15.1.1]

The pathway described above: Peroxisome - Yersinia enterocolitica WA
KEGG pathway yew04146
Class: Cellular Processes > Transport and catabolism

Peroxisomes are essential organelles that play a key role in redox signalling and lipid homeostasis. They contribute to many crucial metabolic processes such as fatty acid oxidation, biosynthesis of ether lipids and free radical detoxification. The biogenesis of peroxisomes starts with the early peroxins PEX3, PEX16 and PEX19 and proceeds via several steps. The import of membrane proteins into peroxisomes needs PEX19 for recognition, targeting and insertion via docking at PEX3. Matrix proteins in the cytosol are recognized by peroxisomal targeting signals (PTS) and transported to the docking complex at the peroxisomal membrane. Peroxisomes' deficiencies lead to severe and often fatal inherited peroxisomal disorders (PD). PDs are usually classified in two groups. The first group is disorders of peroxisome biogenesis which include Zellweger syndrome, and the second group is single peroxisomal enzyme deficiencies.
